Pathway: Metabolic pathways - Acidithiobacillus ferriphilus (part 2 of 5)
KEGG pathway afp01100
Organism: Acidithiobacillus ferriphilus (Prokaryotes > Bacteria > other Pseudomonadota > Acidithiobacillus)
Projected from a reference pathway through KEGG orthologs, so not all of it need apply to this organism.

[Ubiquinone biosynthesis, prokaryotes, chorismate (+ polyprenyl-PP) => ubiquinol (module M00117, complete in this genome)]
1. Chorismate <=> 4-Hydroxybenzoate. 4-Hydroxybenzoate + Pyruvate <=> Chorismate (R01302, EC 4.1.3.40). Catalysed by chorismate lyase: K1Y48_01830; chorismate lyase / 3-hydroxybenzoate synthase: K1Y48_07245.
2. 4-Hydroxybenzoate + all-trans-Polyprenyl diphosphate <=> 4-Hydroxy-3-polyprenylbenzoate. all-trans-Polyprenyl diphosphate + 4-Hydroxybenzoate <=> 4-Hydroxy-3-polyprenylbenzoate + Diphosphate (R05000, EC 2.5.1.39). Catalysed by 4-hydroxybenzoate polyprenyltransferase: ubiA (K1Y48_01835).
3. 4-Hydroxy-3-polyprenylbenzoate <=> 2-Polyprenylphenol. 2-Polyprenylphenol + CO2 <=> 4-Hydroxy-3-polyprenylbenzoate (R04985, EC 4.1.1.98). Catalysed by 4-hydroxy-3-polyprenylbenzoate decarboxylase: ubiD (K1Y48_09275); flavin prenyltransferase: K1Y48_01175.
4. 2-Polyprenylphenol <=> 2-Polyprenyl-6-hydroxyphenol. 2-Polyprenylphenol + NADPH + H+ + Oxygen <=> 2-Polyprenyl-6-hydroxyphenol + NADP+ + H2O (R08768, EC 1.14.13.240). Catalysed by 2-polyprenylphenol 6-hydroxylase: K1Y48_09245.
5. 2-Polyprenyl-6-hydroxyphenol <=> 2-Polyprenyl-6-methoxyphenol. 2-Polyprenyl-6-hydroxyphenol + S-Adenosyl-L-methionine <=> 2-Polyprenyl-6-methoxyphenol + S-Adenosyl-L-homocysteine (R08769, EC 2.1.1.222). Catalysed by 2-polyprenyl-6-hydroxyphenyl methylase / 3-demethylubiquinone-9 3-methyltransferase: ubiG (K1Y48_10545).
6. 2-Polyprenyl-6-methoxyphenol <=> 2-Methoxy-6-all-trans-polyprenyl-1,4-benzoquinol. 2-Polyprenyl-6-methoxyphenol + Oxygen <=> 2-Methoxy-6-all-trans-polyprenyl-1,4-benzoquinol + H2O (R12658, EC 1.14.13.-). Catalysed by 2-octaprenyl-6-methoxyphenol hydroxylase: K1Y48_09250.
7. 2-Methoxy-6-all-trans-polyprenyl-1,4-benzoquinol <=> 5-Methoxy-2-methyl-3-(all-trans-polyprenyl)benzene-1,4-diol. S-Adenosyl-L-methionine + 2-Methoxy-6-all-trans-polyprenyl-1,4-benzoquinol <=> S-Adenosyl-L-homocysteine + 5-Methoxy-2-methyl-3-(all-trans-polyprenyl)benzene-1,4-diol (R09737, EC 2.1.1.201). Catalysed by demethylmenaquinone methyltransferase / 2-methoxy-6-polyprenyl-1,4-benzoquinol methylase: ubiE (K1Y48_07745).
8. 5-Methoxy-2-methyl-3-(all-trans-polyprenyl)benzene-1,4-diol <=> 3-Demethylubiquinol. 5-Methoxy-2-methyl-3-(all-trans-polyprenyl)benzene-1,4-diol + Reduced acceptor + Oxygen <=> 3-Demethylubiquinol + Acceptor + H2O (R12067, EC 1.14.99.60). Catalysed by 3-demethoxyubiquinol 3-hydroxylase: coq7 (K1Y48_03700).
9. 3-Demethylubiquinol <=> Ubiquinol. S-Adenosyl-L-methionine + 3-Demethylubiquinol <=> S-Adenosyl-L-homocysteine + Ubiquinol (R12657, EC 2.1.1.64). Catalysed by 2-polyprenyl-6-hydroxyphenyl methylase / 3-demethylubiquinone-9 3-methyltransferase: ubiG.

[Deoxyribonucleotide biosynthesis, ADP/GDP/CDP/UDP => dATP/dGTP/dCTP/dUTP (module M00053, complete in this genome)]
1. ADP <=> dADP. dADP + Thioredoxin disulfide + H2O <=> Thioredoxin + ADP (R02017, EC 1.17.4.1). Catalysed by ribonucleoside-diphosphate reductase alpha chain: K1Y48_02045; ribonucleoside-diphosphate reductase beta chain: K1Y48_02050.
2. dADP <=> dATP. ATP + dADP <=> ADP + dATP (R01137, EC 2.7.4.6). Catalysed by nucleoside-diphosphate kinase: ndk (K1Y48_12145).
3. New starting compound: GDP <=> dGDP. dGDP + Thioredoxin disulfide + H2O <=> GDP + Thioredoxin (R02019, EC 1.17.4.1). Catalysed by ribonucleoside-diphosphate reductase alpha chain: K1Y48_02045; ribonucleoside-diphosphate reductase beta chain: K1Y48_02050.
4. dGDP <=> dGTP. ATP + dGDP <=> ADP + dGTP (R01857, EC 2.7.4.6). Catalysed by nucleoside-diphosphate kinase: ndk.
5. New starting compound: CDP <=> dCDP. dCDP + Thioredoxin disulfide + H2O <=> Thioredoxin + CDP (R02024, EC 1.17.4.1). Catalysed by ribonucleoside-diphosphate reductase alpha chain: K1Y48_02045; ribonucleoside-diphosphate reductase beta chain: K1Y48_02050.
6. dCDP <=> dCTP. ATP + dCDP <=> ADP + dCTP (R02326, EC 2.7.4.6). Catalysed by nucleoside-diphosphate kinase: ndk.
7. New starting compound: UDP <=> dUDP. dUDP + Thioredoxin disulfide + H2O <=> Thioredoxin + UDP (R02018, EC 1.17.4.1). Catalysed by ribonucleoside-diphosphate reductase alpha chain: K1Y48_02045; ribonucleoside-diphosphate reductase beta chain: K1Y48_02050.
8. dUDP <=> dUTP. ATP + dUDP <=> ADP + dUTP (R02331, EC 2.7.4.6). Catalysed by nucleoside-diphosphate kinase: ndk.

[Shikimate pathway, phosphoenolpyruvate + erythrose-4P => chorismate (module M00022, complete in this genome)]
1. Phosphoenolpyruvate + D-Erythrose 4-phosphate <=> 2-Dehydro-3-deoxy-D-arabino-heptonate 7-phosphate. Phosphoenolpyruvate + D-Erythrose 4-phosphate + H2O <=> 2-Dehydro-3-deoxy-D-arabino-heptonate 7-phosphate + Orthophosphate (R01826, EC 2.5.1.54). Catalysed by 3-deoxy-7-phosphoheptulonate synthase: K1Y48_02735, aroF (K1Y48_12520).
2. 2-Dehydro-3-deoxy-D-arabino-heptonate 7-phosphate <=> 3-Dehydroquinate. 2-Dehydro-3-deoxy-D-arabino-heptonate 7-phosphate <=> 3-Dehydroquinate + Orthophosphate (R03083, EC 4.2.3.4). Catalysed by 3-dehydroquinate synthase: aroB (K1Y48_09970).
3. 3-Dehydroquinate <=> 3-Dehydroshikimate. 3-Dehydroquinate <=> 3-Dehydroshikimate + H2O (R03084, EC 4.2.1.10). Catalysed by 3-dehydroquinate dehydratase II: aroQ (K1Y48_07295).
4. 3-Dehydroshikimate <=> Shikimate. Shikimate + NADP+ <=> 3-Dehydroshikimate + NADPH + H+ (R02413, EC 1.1.1.25). Catalysed by shikimate dehydrogenase: aroE (K1Y48_07130).
5. Shikimate <=> Shikimate 3-phosphate. ATP + Shikimate <=> ADP + Shikimate 3-phosphate (R02412, EC 2.7.1.71). Catalysed by shikimate kinase: K1Y48_09975.
6. Shikimate 3-phosphate <=> 5-O-(1-Carboxyvinyl)-3-phosphoshikimate. Phosphoenolpyruvate + Shikimate 3-phosphate <=> Orthophosphate + 5-O-(1-Carboxyvinyl)-3-phosphoshikimate (R03460, EC 2.5.1.19). Catalysed by 3-phosphoshikimate 1-carboxyvinyltransferase: aroA (K1Y48_12510).
7. 5-O-(1-Carboxyvinyl)-3-phosphoshikimate <=> Chorismate. 5-O-(1-Carboxyvinyl)-3-phosphoshikimate <=> Chorismate + Orthophosphate (R01714, EC 4.2.3.5). Catalysed by chorismate synthase: aroC (K1Y48_11245).

[Citrate cycle, first carbon oxidation, oxaloacetate => 2-oxoglutarate (module M00010, complete in this genome)]
1. Oxaloacetate + Acetyl-CoA <=> Citrate. Citrate + CoA <=> Acetyl-CoA + H2O + Oxaloacetate (R00351, EC 2.3.3.5). Catalysed by 2-methylcitrate synthase: K1Y48_06730.
2. Citrate <=> Isocitrate. Citrate <=> cis-Aconitate + H2O (R01325, EC 4.2.1.3). Catalysed by aconitate hydratase A / 2-methylisocitrate dehydratase: K1Y48_02595. Then: Isocitrate <=> cis-Aconitate + H2O (R01900, EC 4.2.1.3). Catalysed by aconitate hydratase A / 2-methylisocitrate dehydratase: K1Y48_02595. Alternatively: Citrate <=> Isocitrate (R01324, EC 4.2.1.3). Catalysed by aconitate hydratase A / 2-methylisocitrate dehydratase: K1Y48_02595.
3. Isocitrate <=> 2-Oxoglutarate. Isocitrate + NADP+ <=> Oxalosuccinate + NADPH + H+ (R01899, EC 1.1.1.42). Catalysed by isocitrate dehydrogenase: icd (K1Y48_02590). Then: Oxalosuccinate <=> 2-Oxoglutarate + CO2 (R00268, EC 1.1.1.42). Catalysed by isocitrate dehydrogenase: icd. Alternatively: Isocitrate + NADP+ <=> 2-Oxoglutarate + CO2 + NADPH + H+ (R00267, EC 1.1.1.42). Catalysed by isocitrate dehydrogenase: icd.

[UDP-MurNAc biosynthesis, Fru-6P => UDP-MurNAc (module M00995, complete in this genome)]
1. D-Fructose 6-phosphate <=> D-Glucosamine 6-phosphate. L-Glutamine + D-Fructose 6-phosphate <=> L-Glutamate + D-Glucosamine 6-phosphate (R00768, EC 2.6.1.16). Catalysed by glutamine---fructose-6-phosphate transaminase (isomerizing): glmS (K1Y48_05170).
2. D-Glucosamine 6-phosphate <=> alpha-D-Glucosamine 1-phosphate. alpha-D-Glucosamine 1-phosphate <=> D-Glucosamine 6-phosphate (R02060, EC 5.4.2.10). Catalysed by phosphoglucosamine mutase: glmM (K1Y48_02025).
3. alpha-D-Glucosamine 1-phosphate <=> N-Acetyl-alpha-D-glucosamine 1-phosphate. Acetyl-CoA + alpha-D-Glucosamine 1-phosphate <=> CoA + N-Acetyl-alpha-D-glucosamine 1-phosphate (R05332, EC 2.3.1.157). Catalysed by bifunctional UDP-N-acetylglucosamine pyrophosphorylase / glucosamine-1-phosphate N-acetyltransferase: glmU (K1Y48_05165).
4. N-Acetyl-alpha-D-glucosamine 1-phosphate <=> UDP-N-acetyl-alpha-D-glucosamine. UTP + N-Acetyl-alpha-D-glucosamine 1-phosphate <=> Diphosphate + UDP-N-acetyl-alpha-D-glucosamine (R00416, EC 2.7.7.23). Catalysed by bifunctional UDP-N-acetylglucosamine pyrophosphorylase / glucosamine-1-phosphate N-acetyltransferase: glmU.
5. UDP-N-acetyl-alpha-D-glucosamine <=> UDP-N-acetyl-3-(1-carboxyvinyl)-D-glucosamine. Phosphoenolpyruvate + UDP-N-acetyl-alpha-D-glucosamine <=> UDP-N-acetyl-3-(1-carboxyvinyl)-D-glucosamine + Orthophosphate (R00660, EC 2.5.1.7). Catalysed by UDP-N-acetylglucosamine 1-carboxyvinyltransferase: murA (K1Y48_06850).
6. UDP-N-acetyl-3-(1-carboxyvinyl)-D-glucosamine <=> UDP-N-acetylmuramate. UDP-N-acetylmuramate + NAD+ <=> UDP-N-acetyl-3-(1-carboxyvinyl)-D-glucosamine + NADH + H+ (R03191, EC 1.3.1.98). Catalysed by UDP-N-acetylmuramate dehydrogenase: murB (K1Y48_07325). Alternatively: UDP-N-acetylmuramate + NADP+ <=> UDP-N-acetyl-3-(1-carboxyvinyl)-D-glucosamine + NADPH + H+ (R03192, EC 1.3.1.98). Catalysed by UDP-N-acetylmuramate dehydrogenase: murB.

[Tryptophan biosynthesis, chorismate => tryptophan (module M00023, complete in this genome)]
1. Chorismate <=> Anthranilate. Chorismate + Ammonia <=> Anthranilate + Pyruvate + H2O (R00985, EC 4.1.3.27). Catalysed by anthranilate synthase component I: trpE (K1Y48_03670); anthranilate synthase component II: K1Y48_03675. Alternatively: Chorismate + L-Glutamine <=> Anthranilate + Pyruvate + L-Glutamate (R00986, EC 4.1.3.27). Catalysed by anthranilate synthase component I: trpE; anthranilate synthase component II: K1Y48_03675.
2. Anthranilate <=> N-(5-Phospho-D-ribosyl)anthranilate. N-(5-Phospho-D-ribosyl)anthranilate + Diphosphate <=> Anthranilate + 5-Phospho-alpha-D-ribose 1-diphosphate (R01073, EC 2.4.2.18). Catalysed by anthranilate phosphoribosyltransferase: trpD (K1Y48_03680).
3. N-(5-Phospho-D-ribosyl)anthranilate <=> 1-(2-Carboxyphenylamino)-1-deoxy-D-ribulose 5-phosphate (R03509, EC 5.3.1.24). Catalysed by phosphoribosylanthranilate isomerase: K1Y48_00530.
4. 1-(2-Carboxyphenylamino)-1-deoxy-D-ribulose 5-phosphate <=> Indoleglycerol phosphate. 1-(2-Carboxyphenylamino)-1-deoxy-D-ribulose 5-phosphate <=> Indoleglycerol phosphate + CO2 + H2O (R03508, EC 4.1.1.48). Catalysed by indole-3-glycerol phosphate synthase: trpC (K1Y48_03685).
5. Indoleglycerol phosphate <=> L-Tryptophan. L-Serine + Indoleglycerol phosphate <=> L-Tryptophan + D-Glyceraldehyde 3-phosphate + H2O (R02722, EC 4.2.1.20). Catalysed by tryptophan synthase alpha chain: trpA (K1Y48_00520); tryptophan synthase beta chain: trpB (K1Y48_00525).

[Threonine biosynthesis, aspartate => homoserine => threonine (module M00018, complete in this genome)]
1. L-Aspartate <=> 4-Phospho-L-aspartate. Reaction R00480 (K1Y48_08650), as in step 1 of module M00016.
2. 4-Phospho-L-aspartate <=> L-Aspartate 4-semialdehyde. Reaction R02291 (K1Y48_00545), as in step 2 of module M00016.
3. L-Aspartate 4-semialdehyde <=> L-Homoserine. L-Homoserine + NAD+ <=> L-Aspartate 4-semialdehyde + NADH + H+ (R01773, EC 1.1.1.3). Catalysed by homoserine dehydrogenase: K1Y48_02280. Alternatively: L-Homoserine + NADP+ <=> L-Aspartate 4-semialdehyde + NADPH + H+ (R01775, EC 1.1.1.3). Catalysed by homoserine dehydrogenase: K1Y48_02280.
4. L-Homoserine <=> O-Phospho-L-homoserine. ATP + L-Homoserine <=> ADP + O-Phospho-L-homoserine (R01771, EC 2.7.1.39). Catalysed by homoserine kinase type II: K1Y48_06605.
5. O-Phospho-L-homoserine <=> L-Threonine. O-Phospho-L-homoserine + H2O <=> L-Threonine + Orthophosphate (R01466, EC 4.2.3.1). Catalysed by threonine synthase: thrC (K1Y48_02275).

[Pyrimidine deoxyribonucleotide biosynthesis, UDP => dTTP (module M00938, complete in this genome)]
1. UDP <=> dUDP. Reaction R02018 (K1Y48_02045, K1Y48_02050), as in step 7 of module M00053.
2. dUDP <=> dUTP. Reaction R02331 (ndk), as in step 8 of module M00053.
3. dUTP <=> dUMP. dUTP + H2O <=> dUMP + Diphosphate (R02100, EC 3.6.1.23). Catalysed by dUTP diphosphatase: dut (K1Y48_08065).
4. dUMP <=> dTMP. 5,10-Methylenetetrahydrofolate + dUMP + NADPH + H+ <=> Tetrahydrofolate + dTMP + NADP+ (R06613, EC 2.1.1.148). Catalysed by thymidylate synthase (FAD): thyX (K1Y48_09965).
5. dTMP <=> dTDP. ATP + dTMP <=> ADP + dTDP (R02094, EC 2.7.4.9). Catalysed by dTMP kinase: tmk (K1Y48_12220).
6. dTDP <=> dTTP. ATP + dTDP <=> ADP + dTTP (R02093, EC 2.7.4.6). Catalysed by nucleoside-diphosphate kinase: ndk.

[Ornithine biosynthesis, glutamate => ornithine (module M00028, complete in this genome)]
1. L-Glutamate <=> N-Acetyl-L-glutamate. Acetyl-CoA + L-Glutamate <=> CoA + N-Acetyl-L-glutamate (R00259, EC 2.3.1.1). Catalysed by glutamate N-acetyltransferase / amino-acid N-acetyltransferase: argJ (K1Y48_07425); amino-acid N-acetyltransferase: argA (K1Y48_01095).
2. N-Acetyl-L-glutamate <=> N-Acetyl-L-glutamate 5-phosphate. ATP + N-Acetyl-L-glutamate <=> ADP + N-Acetyl-L-glutamate 5-phosphate (R02649, EC 2.7.2.8). Catalysed by acetylglutamate kinase: argB (K1Y48_07580).
3. N-Acetyl-L-glutamate 5-phosphate <=> N-Acetyl-L-glutamate 5-semialdehyde. N-Acetyl-L-glutamate 5-semialdehyde + Orthophosphate + NADP+ <=> N-Acetyl-L-glutamate 5-phosphate + NADPH + H+ (R03443, EC 1.2.1.38). Catalysed by N-acetyl-gamma-glutamyl-phosphate reductase: argC (K1Y48_06695).
4. N-Acetyl-L-glutamate 5-semialdehyde <=> N-Acetylornithine. N-Acetylornithine + 2-Oxoglutarate <=> N-Acetyl-L-glutamate 5-semialdehyde + L-Glutamate (R02283, EC 2.6.1.11). Catalysed by acetylornithine/N-succinyldiaminopimelate aminotransferase: K1Y48_08645.
5. N-Acetylornithine <=> L-Ornithine. N-Acetylornithine + L-Glutamate <=> L-Ornithine + N-Acetyl-L-glutamate (R02282, EC 2.3.1.35). Catalysed by glutamate N-acetyltransferase / amino-acid N-acetyltransferase: argJ.

[Guanine ribonucleotide biosynthesis, IMP => GDP,GTP (module M00050, complete in this genome)]
1. IMP <=> Xanthosine 5'-phosphate. IMP + NAD+ + H2O <=> Xanthosine 5'-phosphate + NADH + H+ (R01130, EC 1.1.1.205). Catalysed by IMP dehydrogenase: guaB (K1Y48_10365).
2. Xanthosine 5'-phosphate <=> GMP. ATP + Xanthosine 5'-phosphate + Ammonia <=> AMP + Diphosphate + GMP (R01230, EC 6.3.5.2). Catalysed by GMP synthase (glutamine-hydrolysing): guaA (K1Y48_10370). Alternatively: ATP + Xanthosine 5'-phosphate + L-Glutamine + H2O <=> AMP + Diphosphate + GMP + L-Glutamate (R01231, EC 6.3.5.2). Catalysed by GMP synthase (glutamine-hydrolysing): guaA.
3. GMP <=> GDP. ATP + GMP <=> ADP + GDP (R00332, EC 2.7.4.8). Catalysed by guanylate kinase: gmk (K1Y48_00665).
4. GDP <=> GTP. ATP + GDP <=> ADP + GTP (R00330, EC 2.7.4.6). Catalysed by nucleoside-diphosphate kinase: ndk.

[Pyrimidine ribonucleotide biosynthesis, UMP => UDP/UTP,CDP/CTP (module M00052, complete in this genome)]
1. UMP <=> UDP. ATP + UMP <=> ADP + UDP (R00158, EC 2.7.4.22). Catalysed by uridylate kinase: pyrH (K1Y48_00395).
2. UDP <=> UTP. ATP + UDP <=> ADP + UTP (R00156, EC 2.7.4.6). Catalysed by nucleoside-diphosphate kinase: ndk.
3. UTP <=> CTP. ATP + UTP + Ammonia <=> ADP + Orthophosphate + CTP (R00571, EC 6.3.4.2). Catalysed by CTP synthase: K1Y48_00120. Alternatively: ATP + UTP + L-Glutamine + H2O <=> ADP + Orthophosphate + CTP + L-Glutamate (R00573, EC 6.3.4.2). Catalysed by CTP synthase: K1Y48_00120.
4. CTP <=> CDP. ATP + CDP <=> ADP + CTP (R00570, EC 2.7.4.6). Catalysed by nucleoside-diphosphate kinase: ndk.

[NAD biosynthesis, aspartate => quinolinate => NAD (module M00115, complete in this genome)]
1. L-Aspartate <=> Iminoaspartate. L-Aspartate + Oxygen <=> Iminoaspartate + Hydrogen peroxide (R00481, EC 1.4.3.16). Catalysed by L-aspartate oxidase: nadB (K1Y48_11040).
2. Iminoaspartate <=> Quinolinate. Quinolinate + 2 H2O + Orthophosphate <=> Iminoaspartate + Glycerone phosphate (R04292, EC 2.5.1.72). Catalysed by quinolinate synthase: nadA (K1Y48_03880).
3. Quinolinate <=> Nicotinate D-ribonucleotide. Nicotinate D-ribonucleotide + Diphosphate + CO2 <=> Quinolinate + 5-Phospho-alpha-D-ribose 1-diphosphate (R03348, EC 2.4.2.19). Catalysed by nicotinate-nucleotide pyrophosphorylase (carboxylating): nadC (K1Y48_01035).
4. Nicotinate D-ribonucleotide <=> Deamino-NAD+. ATP + Nicotinate D-ribonucleotide <=> Diphosphate + Deamino-NAD+ (R03005, EC 2.7.7.18). Catalysed by nicotinate-nucleotide adenylyltransferase: nadD (K1Y48_04160).
5. Deamino-NAD+ <=> NAD+. ATP + Deamino-NAD+ + L-Glutamine + H2O <=> AMP + Diphosphate + NAD+ + L-Glutamate (R00257, EC 6.3.5.1). Catalysed by NAD+ synthase (glutamine-hydrolysing): K1Y48_02570.

[Coenzyme A biosynthesis, pantothenate => CoA (module M00120, complete in this genome)]
1. Pantothenate <=> D-4'-Phosphopantothenate. ATP + Pantothenate <=> ADP + D-4'-Phosphopantothenate (R03018, EC 2.7.1.33). Catalysed by type III pantothenate kinase: K1Y48_02370.
2. D-4'-Phosphopantothenate <=> (R)-4'-Phosphopantothenoyl-L-cysteine. CTP + D-4'-Phosphopantothenate + L-Cysteine <=> CMP + Diphosphate + (R)-4'-Phosphopantothenoyl-L-cysteine (R04231, EC 6.3.2.5). Catalysed by phosphopantothenoylcysteine decarboxylase / phosphopantothenate---cysteine ligase: coaBC (K1Y48_08070).
3. (R)-4'-Phosphopantothenoyl-L-cysteine <=> Pantetheine 4'-phosphate. (R)-4'-Phosphopantothenoyl-L-cysteine <=> Pantetheine 4'-phosphate + CO2 (R03269, EC 4.1.1.36). Catalysed by phosphopantothenoylcysteine decarboxylase / phosphopantothenate---cysteine ligase: coaBC.
4. Pantetheine 4'-phosphate <=> Dephospho-CoA. ATP + Pantetheine 4'-phosphate <=> Diphosphate + Dephospho-CoA (R03035, EC 2.7.7.3). Catalysed by pantetheine-phosphate adenylyltransferase: coaD (K1Y48_02905).
5. Dephospho-CoA <=> CoA. ATP + Dephospho-CoA <=> ADP + CoA (R00130, EC 2.7.1.24). Catalysed by dephospho-CoA kinase: coaE (K1Y48_07155).

[Biotin biosynthesis, pimeloyl-ACP/CoA => biotin (module M00123, complete in this genome)]
1. Pimeloyl-[acyl-carrier protein] <=> 8-Amino-7-oxononanoate. Pimeloyl-[acyl-carrier protein] + L-Alanine <=> 8-Amino-7-oxononanoate + Acyl-carrier protein + CO2 (R10124, EC 2.3.1.47). Catalysed by 8-amino-7-oxononanoate synthase: bioF (K1Y48_07510).
2. New starting compound: Pimeloyl-CoA <=> 8-Amino-7-oxononanoate. Pimeloyl-CoA + L-Alanine <=> 8-Amino-7-oxononanoate + CoA + CO2 (R03210, EC 2.3.1.47). Catalysed by 8-amino-7-oxononanoate synthase: bioF.
3. 8-Amino-7-oxononanoate <=> 7,8-Diaminononanoate. S-Adenosyl-L-methionine + 8-Amino-7-oxononanoate <=> S-Adenosyl-4-methylthio-2-oxobutanoate + 7,8-Diaminononanoate (R03231, EC 2.6.1.62). Catalysed by adenosylmethionine---8-amino-7-oxononanoate aminotransferase: bioA (K1Y48_12170).
4. 7,8-Diaminononanoate <=> Dethiobiotin. ATP + 7,8-Diaminononanoate + CO2 <=> ADP + Orthophosphate + Dethiobiotin (R03182, EC 6.3.3.3). Catalysed by dethiobiotin synthetase: bioD (K1Y48_07525).
5. Dethiobiotin <=> Biotin. Dethiobiotin + Sulfur donor + 2 S-Adenosyl-L-methionine + 2 e- + 2 H+ <=> Biotin + 2 L-Methionine + 2 5'-Deoxyadenosine (R01078, EC 2.8.1.6). Catalysed by biotin synthase: bioB (K1Y48_07595).

[Adenine ribonucleotide biosynthesis, IMP => ADP,ATP (module M00049, complete in this genome)]
1. IMP <=> N6-(1,2-Dicarboxyethyl)-AMP. GTP + IMP + L-Aspartate <=> GDP + Orthophosphate + N6-(1,2-Dicarboxyethyl)-AMP (R01135, EC 6.3.4.4). Catalysed by adenylosuccinate synthase: K1Y48_12335.
2. N6-(1,2-Dicarboxyethyl)-AMP <=> AMP. N6-(1,2-Dicarboxyethyl)-AMP <=> Fumarate + AMP (R01083, EC 4.3.2.2). Catalysed by adenylosuccinate lyase: purB.
3. AMP <=> ADP. ATP + AMP <=> 2 ADP (R00127, EC 2.7.4.3). Catalysed by adenylate kinase: K1Y48_08025.
4. ADP <=> ATP. ATP + NDP <=> ADP + Nucleoside triphosphate (R00331, EC 2.7.4.6). Catalysed by nucleoside-diphosphate kinase: ndk.

[CMP-KDO biosynthesis, ribulose-5P => CMP-KDO (module M00063, complete in this genome)]
1. D-Ribulose 5-phosphate <=> D-Arabinose 5-phosphate. D-Arabinose 5-phosphate <=> D-Ribulose 5-phosphate (R01530, EC 5.3.1.13). Catalysed by arabinose-5-phosphate isomerase: K1Y48_06900.
2. D-Arabinose 5-phosphate <=> 3-Deoxy-D-manno-octulosonate 8-phosphate. 3-Deoxy-D-manno-octulosonate 8-phosphate + Orthophosphate <=> Phosphoenolpyruvate + D-Arabinose 5-phosphate + H2O (R03254, EC 2.5.1.55). Catalysed by 2-dehydro-3-deoxyphosphooctonate aldolase (KDO 8-P synthase): kdsA (K1Y48_00115).
3. 3-Deoxy-D-manno-octulosonate 8-phosphate <=> 3-Deoxy-D-manno-octulosonate. 3-Deoxy-D-manno-octulosonate 8-phosphate + H2O <=> 3-Deoxy-D-manno-octulosonate + Orthophosphate (R03350, EC 3.1.3.45). Catalysed by 3-deoxy-D-manno-octulosonate 8-phosphate phosphatase (KDO 8-P phosphatase): K1Y48_06905.
4. 3-Deoxy-D-manno-octulosonate <=> CMP-3-deoxy-D-manno-octulosonate. CTP + 3-Deoxy-D-manno-octulosonate <=> Diphosphate + CMP-3-deoxy-D-manno-octulosonate (R03351, EC 2.7.7.38). Catalysed by 3-deoxy-manno-octulosonate cytidylyltransferase (CMP-KDO synthetase): kdsB (K1Y48_02195).

[Glycine cleavage system (module M00621, complete in this genome)]
1. Glycine + Lipoylprotein <=> [Protein]-S8-aminomethyldihydrolipoyllysine + CO2 (R03425, EC 1.4.4.2). Catalysed by glycine cleavage system P protein (glycine dehydrogenase) subunit 1: gcvPA (K1Y48_10935); glycine cleavage system P protein (glycine dehydrogenase) subunit 2: gcvPB (K1Y48_10940).
2. [Protein]-S8-aminomethyldihydrolipoyllysine + Tetrahydrofolate <=> Dihydrolipoylprotein + 5,10-Methylenetetrahydrofolate + Ammonia (R04125, EC 2.1.2.10). Catalysed by glycine cleavage system T protein (aminomethyltransferase): gcvT (K1Y48_10925).
3. Dihydrolipoylprotein <=> Lipoylprotein. Dihydrolipoylprotein + NAD+ <=> Lipoylprotein + NADH + H+ (R03815, EC 1.8.1.4). Catalysed by dihydrolipoyl dehydrogenase: K1Y48_06720, K1Y48_10865, K1Y48_12310.
4. From the substrate of step 2: Glycine + Tetrahydrofolate <=> Ammonia + 5,10-Methylenetetrahydrofolate. Glycine + Tetrahydrofolate + NAD+ <=> 5,10-Methylenetetrahydrofolate + Ammonia + CO2 + NADH + H+ (R01221, EC 1.4.1.27). Catalysed by glycine cleavage system P protein (glycine dehydrogenase) subunit 1: gcvPA; glycine cleavage system P protein (glycine dehydrogenase) subunit 2: gcvPB; dihydrolipoyl dehydrogenase: K1Y48_06720, K1Y48_10865, K1Y48_12310; glycine cleavage system T protein (aminomethyltransferase): gcvT; glycine cleavage system H protein: K1Y48_09055, K1Y48_09065, K1Y48_10235, gcvH (K1Y48_10930).

[Leucine biosynthesis, 2-oxoisovalerate => 2-oxoisocaproate (module M00432, complete in this genome)]
1. 3-Methyl-2-oxobutanoic acid + Acetyl-CoA <=> alpha-Isopropylmalate. alpha-Isopropylmalate + CoA <=> Acetyl-CoA + 3-Methyl-2-oxobutanoic acid + H2O (R01213, EC 2.3.3.13). Catalysed by 2-isopropylmalate synthase: K1Y48_08795.
2. alpha-Isopropylmalate => (2R,3S)-3-Isopropylmalate. alpha-Isopropylmalate <=> 2-Isopropylmaleate + H2O (R03968, EC 4.2.1.33). Catalysed by 3-isopropylmalate/(R)-2-methylmalate dehydratase large subunit: leuC (K1Y48_01680); 3-isopropylmalate/(R)-2-methylmalate dehydratase small subunit: leuD (K1Y48_01675). Then: (2R,3S)-3-Isopropylmalate <=> 2-Isopropylmaleate + H2O (R04001, EC 4.2.1.33). Catalysed by 3-isopropylmalate/(R)-2-methylmalate dehydratase large subunit: leuC; 3-isopropylmalate/(R)-2-methylmalate dehydratase small subunit: leuD.
3. (2R,3S)-3-Isopropylmalate <=> 4-Methyl-2-oxopentanoate. (2R,3S)-3-Isopropylmalate + NAD+ <=> (2S)-2-Isopropyl-3-oxosuccinate + NADH + H+ (R04426, EC 1.1.1.85). Catalysed by 3-isopropylmalate dehydrogenase: leuB (K1Y48_00550). Then: 4-Methyl-2-oxopentanoate + CO2 <=> (2S)-2-Isopropyl-3-oxosuccinate (R01652). Non-enzymatic.

[Fatty acid biosynthesis, initiation (module M00082, complete in this genome)]
1. Acetyl-CoA <=> Malonyl-CoA. ATP + Acetyl-CoA + HCO3- <=> ADP + Orthophosphate + Malonyl-CoA (R00742, EC 6.4.1.2). Catalysed by acetyl-CoA carboxylase, biotin carboxylase subunit: accC (K1Y48_07285); acetyl-CoA carboxylase carboxyl transferase subunit alpha: K1Y48_00315; acetyl-CoA carboxylase carboxyl transferase subunit beta: accD (K1Y48_00515); acetyl-CoA carboxylase biotin carboxyl carrier protein: accB (K1Y48_07290).
2. Malonyl-CoA <=> Malonyl-[acyl-carrier protein]. Malonyl-CoA + Acyl-carrier protein <=> CoA + Malonyl-[acyl-carrier protein] (R01626, EC 2.3.1.39). Catalysed by [acyl-carrier-protein] S-malonyltransferase: fabD (K1Y48_12250).
3. From the substrate of step 1: Acetyl-CoA <=> Acetyl-[acyl-carrier protein]. Reaction R01624. No gene is listed for this step.
4. Acetyl-[acyl-carrier protein] + Malonyl-[acyl-carrier protein] <=> Acetoacetyl-[acp]. Reaction R04355 (K1Y48_07210, fabF), as in step 1 of module M00083.
Alternative to steps 3-4: Acetyl-CoA + Malonyl-[acyl-carrier protein] <=> Acetoacetyl-[acp]. Acetyl-CoA + Malonyl-[acyl-carrier protein] <=> Acetoacetyl-[acp] + CoA + CO2 (R10707, EC 2.3.1.180). Catalysed by 3-oxoacyl-[acyl-carrier-protein] synthase III: K1Y48_12255.

[dTDP-L-Rha biosynthesis, Glc-1P => dTDP-L-Rha (module M00793, complete in this genome)]
1. D-Glucose 1-phosphate <=> dTDP-glucose. dTTP + D-Glucose 1-phosphate <=> Diphosphate + dTDP-glucose (R02328, EC 2.7.7.24). Catalysed by glucose-1-phosphate thymidylyltransferase: rfbA (K1Y48_04960).
2. dTDP-glucose <=> dTDP-4-oxo-6-deoxy-D-glucose. dTDP-glucose <=> dTDP-4-oxo-6-deoxy-D-glucose + H2O (R06513, EC 4.2.1.46). Catalysed by dTDP-glucose 4,6-dehydratase: rfbB (K1Y48_04975).
3. dTDP-4-oxo-6-deoxy-D-glucose <=> dTDP-4-dehydro-beta-L-rhamnose (R06514, EC 5.1.3.13). Catalysed by dTDP-4-dehydrorhamnose 3,5-epimerase: rfbC (K1Y48_03995), rfbC (K1Y48_04965).
4. dTDP-4-dehydro-beta-L-rhamnose <=> dTDP-L-rhamnose. dTDP-L-rhamnose + NADP+ <=> dTDP-4-dehydro-beta-L-rhamnose + NADPH + H+ (R02777, EC 1.1.1.133). Catalysed by dTDP-4-dehydrorhamnose reductase: rfbD (K1Y48_04970).

[Glycogen biosynthesis, glucose-1P => glycogen/starch (module M00854, complete in this genome)]
1. D-Glucose 1-phosphate <=> UDP-glucose. UTP + D-Glucose 1-phosphate <=> Diphosphate + UDP-glucose (R00289, EC 2.7.7.9). Catalysed by UTP--glucose-1-phosphate uridylyltransferase: galU (K1Y48_00270), galU (K1Y48_02405).
2. UDP-glucose <=> Amylose. Reaction R00292. No gene is listed for this step.
3. From the substrate of step 1: D-Glucose 1-phosphate <=> ADP-glucose. ATP + D-Glucose 1-phosphate <=> Diphosphate + ADP-glucose (R00948, EC 2.7.7.27). Catalysed by glucose-1-phosphate adenylyltransferase: glgC (K1Y48_03105), glgC (K1Y48_05995).
4. ADP-glucose <=> Amylose. ADP-glucose + Amylose <=> ADP + Amylose (R02421, EC 2.4.1.21). Catalysed by starch synthase: glgA (K1Y48_02765).
5. Amylose <=> Starch (R02110, EC 2.4.1.18). Catalysed by 1,4-alpha-glucan branching enzyme: glgB (K1Y48_03100).

[Lipoic acid biosynthesis, plants and bacteria, octanoyl-ACP => dihydrolipoyl-E2/H (module M00881, complete in this genome)]
1. Octanoyl-[acp] <=> [Lipoyl-carrier protein E2]-N6-octanoyl-L-lysine. Octanoyl-[acp] + Lipoyl-carrier protein E2 <=> [Lipoyl-carrier protein E2]-N6-octanoyl-L-lysine + Acyl-carrier protein (R12427, EC 2.3.1.181). Catalysed by lipoyl(octanoyl) transferase: lipB (K1Y48_08905).
2. [Lipoyl-carrier protein E2]-N6-octanoyl-L-lysine <=> Enzyme N6-(dihydrolipoyl)lysine. [Lipoyl-carrier protein E2]-N6-octanoyl-L-lysine + [Fe-S] cluster scaffold protein carrying a [4Fe-4S]2+ cluster + 2 S-Adenosyl-L-methionine + 2 Reduced [2Fe-2S] ferredoxin + 8 H+ <=> Enzyme N6-(dihydrolipoyl)lysine + [Fe-S] cluster scaffold protein + 2 Hydrogen sulfide + 4 Fe2+ + 2 L-Methionine + 2 5'-Deoxyadenosine + 2 Oxidized [2Fe-2S] ferredoxin (R12423, EC 2.8.1.8). Catalysed by lipoyl synthase: lipA (K1Y48_08900).
3. From the substrate of step 1: Octanoyl-[acp] <=> [Glycine cleavage system H]-N6-octanoyl-L-lysine. Octanoyl-[acp] + Glycine cleavage system H <=> [Glycine cleavage system H]-N6-octanoyl-L-lysine + Acyl-carrier protein (R12428, EC 2.3.1.181). Catalysed by lipoyl(octanoyl) transferase: lipB.
4. [Glycine cleavage system H]-N6-octanoyl-L-lysine <=> Dihydrolipoylprotein. [Glycine cleavage system H]-N6-octanoyl-L-lysine + [Fe-S] cluster scaffold protein carrying a [4Fe-4S]2+ cluster + 2 S-Adenosyl-L-methionine + 2 Reduced [2Fe-2S] ferredoxin + 8 H+ <=> Dihydrolipoylprotein + [Fe-S] cluster scaffold protein + 2 Hydrogen sulfide + 4 Fe2+ + 2 L-Methionine + 2 5'-Deoxyadenosine + 2 Oxidized [2Fe-2S] ferredoxin (R12424, EC 2.8.1.8). Catalysed by lipoyl synthase: lipA.

[UDP-MurNAc biosynthesis, anhMurNAc => UDP-MurNAc (module M00996, complete in this genome)]
1. 1,6-Anhydro-N-acetyl-beta-muramate <=> N-Acetylmuramic acid 6-phosphate. ATP + 1,6-Anhydro-N-acetyl-beta-muramate + H2O <=> ADP + N-Acetylmuramic acid 6-phosphate (R12755, EC 2.7.1.170). Catalysed by anhydro-N-acetylmuramic acid kinase: K1Y48_07125.
2. N-Acetylmuramic acid 6-phosphate <=> N-Acetylmuramate. N-Acetylmuramic acid 6-phosphate + H2O <=> N-Acetylmuramate + Orthophosphate (R11785, EC 3.1.3.105). Catalysed by N-acetyl-D-muramate 6-phosphate phosphatase: K1Y48_10540.
3. N-Acetylmuramate <=> N-Acetylmuramic acid alpha-1-phosphate. N-Acetylmuramate + ATP <=> N-Acetylmuramic acid alpha-1-phosphate + ADP (R11024, EC 2.7.1.221). Catalysed by N-acetylmuramate 1-kinase: K1Y48_06880.
4. N-Acetylmuramic acid alpha-1-phosphate <=> UDP-N-acetylmuramate. N-Acetylmuramic acid alpha-1-phosphate + UTP <=> UDP-N-acetylmuramate + Diphosphate (R11025, EC 2.7.7.99). Catalysed by N-acetyl-alpha-D-muramate 1-phosphate uridylyltransferase: K1Y48_06885.

[Proline biosynthesis, glutamate => proline (module M00015, complete in this genome)]
1. L-Glutamate <=> L-Glutamyl 5-phosphate. ATP + L-Glutamate <=> ADP + L-Glutamyl 5-phosphate (R00239, EC 2.7.2.11). Catalysed by glutamate 5-kinase: proB (K1Y48_07710), proB (K1Y48_10385).
2. L-Glutamyl 5-phosphate <=> L-Glutamate 5-semialdehyde. L-Glutamate 5-semialdehyde + Orthophosphate + NADP+ <=> L-Glutamyl 5-phosphate + NADPH + H+ (R03313, EC 1.2.1.41). Catalysed by glutamate-5-semialdehyde dehydrogenase: K1Y48_02360.
3. L-Glutamate 5-semialdehyde <=> (S)-1-Pyrroline-5-carboxylate. L-Glutamate 5-semialdehyde <=> (S)-1-Pyrroline-5-carboxylate + H2O (R03314). Non-enzymatic.
4. (S)-1-Pyrroline-5-carboxylate <=> L-Proline. L-Proline + NADP+ <=> (S)-1-Pyrroline-5-carboxylate + NADPH + H+ (R01251, EC 1.5.1.2). Catalysed by pyrroline-5-carboxylate reductase: proC (K1Y48_07610).

[Assimilatory nitrate reduction, nitrate => ammonia (module M00531, complete in this genome)]
1. Nitrate <=> Nitrite. Nitrite + Acceptor + H2O <=> Nitrate + Reduced acceptor (R00798, EC 1.7.99.-). Catalysed by assimilatory nitrate reductase catalytic subunit: K1Y48_10195.
2. Nitrite <=> Ammonia. Ammonia + 3 NAD+ + 2 H2O <=> Nitrite + 3 NADH + 3 H+ (R00787, EC 1.7.1.4). Catalysed by nitrite reductase [NAD(P)H] small subunit: nirD (K1Y48_10200); nitrite reductase [NAD(P)H] large subunit: nirB (K1Y48_10205). Alternatively: Ammonia + 3 NADP+ + 2 H2O <=> Nitrite + 3 NADPH + 3 H+ (R00789, EC 1.7.1.4). Catalysed by nitrite reductase [NAD(P)H] small subunit: nirD; nitrite reductase [NAD(P)H] large subunit: nirB.

[Phosphatidylcholine (PC) biosynthesis, PE => PC (module M00091, complete in this genome)]
1. Phosphatidylethanolamine <=> Phosphatidyl-N-methylethanolamine. S-Adenosyl-L-methionine + Phosphatidylethanolamine <=> S-Adenosyl-L-homocysteine + Phosphatidyl-N-methylethanolamine (R02056, EC 2.1.1.17). Catalysed by phosphatidylethanolamine/phosphatidyl-N-methylethanolamine N-methyltransferase: K1Y48_01825, K1Y48_02825.
2. Phosphatidyl-N-methylethanolamine <=> Phosphatidyl-N-dimethylethanolamine. S-Adenosyl-L-methionine + Phosphatidyl-N-methylethanolamine <=> S-Adenosyl-L-homocysteine + Phosphatidyl-N-dimethylethanolamine (R03424, EC 2.1.1.71). Catalysed by phosphatidylethanolamine/phosphatidyl-N-methylethanolamine N-methyltransferase: K1Y48_01825, K1Y48_02825.
3. Phosphatidyl-N-dimethylethanolamine <=> Phosphatidylcholine. S-Adenosyl-L-methionine + Phosphatidyl-N-dimethylethanolamine <=> S-Adenosyl-L-homocysteine + Phosphatidylcholine (R01320, EC 2.1.1.71). Catalysed by phosphatidylethanolamine/phosphatidyl-N-methylethanolamine N-methyltransferase: K1Y48_01825, K1Y48_02825.

[Phosphatidylethanolamine (PE) biosynthesis, PA => PS => PE (module M00093, complete in this genome)]
1. Phosphatidate <=> CDP-diacylglycerol. CTP + Phosphatidate <=> Diphosphate + CDP-diacylglycerol (R01799, EC 2.7.7.41). Catalysed by phosphatidate cytidylyltransferase: K1Y48_00380.
2. CDP-diacylglycerol <=> Phosphatidylserine. CDP-diacylglycerol + L-Serine <=> CMP + Phosphatidylserine (R01800, EC 2.7.8.8). Catalysed by CDP-diacylglycerol---serine O-phosphatidyltransferase: pssA (K1Y48_10045).
3. Phosphatidylserine <=> Phosphatidylethanolamine. Phosphatidylserine <=> Phosphatidylethanolamine + CO2 (R02055, EC 4.1.1.65). Catalysed by phosphatidylserine decarboxylase: K1Y48_10040.

[Arginine biosynthesis, ornithine => arginine (module M00844, complete in this genome)]
1. Carbamoyl phosphate + L-Ornithine <=> L-Citrulline. Carbamoyl phosphate + L-Ornithine <=> Orthophosphate + L-Citrulline (R01398, EC 2.1.3.3). Catalysed by ornithine carbamoyltransferase: argF (K1Y48_08640).
2. L-Citrulline + L-Aspartate <=> N-(L-Arginino)succinate. ATP + L-Citrulline + L-Aspartate <=> AMP + Diphosphate + N-(L-Arginino)succinate (R01954, EC 6.3.4.5). Catalysed by argininosuccinate synthase: K1Y48_08635.
3. N-(L-Arginino)succinate <=> L-Arginine + Fumarate. N-(L-Arginino)succinate <=> Fumarate + L-Arginine (R01086, EC 4.3.2.1). Catalysed by argininosuccinate lyase: argH (K1Y48_03545).

[GDP-Man biosynthesis, Fru-6P => GDP-Man (module M01000, complete in this genome)]
1. D-Fructose 6-phosphate <=> D-Mannose 6-phosphate. D-Mannose 6-phosphate <=> D-Fructose 6-phosphate (R00772, EC 5.3.1.8). Catalysed by mannose-1-phosphate guanylyltransferase / mannose-6-phosphate isomerase: K1Y48_08120.
2. D-Mannose 6-phosphate <=> D-Mannose 1-phosphate (R01818, EC 5.4.2.8). Catalysed by phosphomannomutase: K1Y48_10830.
3. D-Mannose 1-phosphate <=> GDP-mannose. GTP + D-Mannose 1-phosphate <=> Diphosphate + GDP-mannose (R00885, EC 2.7.7.13). Catalysed by mannose-1-phosphate guanylyltransferase / mannose-6-phosphate isomerase: K1Y48_08120.

[GDP-D-Rha biosynthesis, GDP-Man => GDP-D-Rha (module M01018, complete in this genome)]
1. GDP-mannose <=> GDP-4-dehydro-6-deoxy-D-mannose. GDP-mannose <=> GDP-4-dehydro-6-deoxy-D-mannose + H2O (R00888, EC 4.2.1.47). Catalysed by GDPmannose 4,6-dehydratase: gmd (K1Y48_08190).
2. GDP-4-dehydro-6-deoxy-D-mannose <=> GDP-6-deoxy-D-mannose. GDP-6-deoxy-D-mannose + NAD+ <=> GDP-4-dehydro-6-deoxy-D-mannose + NADH + H+ (R03397, EC 1.1.1.281). Catalysed by GDP-4-dehydro-6-deoxy-D-mannose reductase: K1Y48_08195. Alternatively: GDP-6-deoxy-D-mannose + NADP+ <=> GDP-4-dehydro-6-deoxy-D-mannose + NADPH + H+ (R03399, EC 1.1.1.281). Catalysed by GDP-4-dehydro-6-deoxy-D-mannose reductase: K1Y48_08195.

[Glutathione biosynthesis, glutamate => glutathione (module M00118, complete in this genome)]
1. L-Glutamate <=> gamma-L-Glutamyl-L-cysteine. ATP + L-Glutamate + L-Cysteine <=> ADP + Orthophosphate + gamma-L-Glutamyl-L-cysteine (R00894, EC 6.3.2.2). Catalysed by glutamate---cysteine ligase: gshA (K1Y48_06735).
2. gamma-L-Glutamyl-L-cysteine <=> Glutathione. ATP + gamma-L-Glutamyl-L-cysteine + Glycine <=> ADP + Orthophosphate + Glutathione (R00497, EC 6.3.2.3). Catalysed by glutathione synthase: gshB (K1Y48_06740).

[Phosphate acetyltransferase-acetate kinase pathway, acetyl-CoA => acetate (module M00579, complete in this genome)]
1. Acetyl-CoA <=> Acetyl phosphate. Acetyl-CoA + Orthophosphate <=> CoA + Acetyl phosphate (R00230, EC 2.3.1.8). Catalysed by phosphate acetyltransferase: K1Y48_10475.
